One subsystem of EMBL GEMs Pseudomonas stutzeri 28a24, a genome-scale metabolic model of Pseudomonas stutzeri 28a24: 3 reactions and 2 genes.
The model file names no subsystems; reactions are grouped by the subsystem or pathway that their identifiers have in BiGG, VMH, KEGG or MetaCyc, so a group may be only a fragment of its pathway.

reaction | equation | compartment | EC | gene rule | PMID
Dihydroneopterin aldolase | Dihydroneopterin → Glycolaldehyde + 2 Amino 4 hydroxy 6 hydroxymethyl 7 8 dihydropteridine | cytosol | - | - | -
Dihydropteroate synthase | 4-Aminobenzoate + 2 Amino 4 hydroxy 6 hydroxymethyl 7 8 dihydropteridine → Dihydropteroate + H2O | cytosol | - | WP_025240591.1 | -
PABB | Chorismate + Ammonium → 4-amino-4-deoxychorismate + H2O | cytosol | 2.6.1.85 | WP_025241426.1 | -

Genes: WP_025240591.1, WP_025241426.1

Subsystem: Folate biosynthesis